One subsystem of KBase model GCF_000600005.1, a genome-scale metabolic model of Snodgrassella alvi wkB2: 15 reactions and 17 genes.
The model file names no subsystems; reactions are grouped by the subsystem or pathway that their identifiers have in BiGG, VMH, KEGG or MetaCyc, so a group may be only a fragment of its pathway.

- ATP + L-Aspartate ⇌ ADP + 4-Phospho-L-aspartate in the cytosol. ATP:L-aspartate 4-phosphotransferase (EC 2.7.2.4), encoded by SALWKB2_RS06845. KEGG R00480.
- NADPH + H+ + 4-Phospho-L-aspartate → NADP + Phosphate + L-Aspartate4-semialdehyde in the cytosol. L-Aspartate-4-semialdehyde:NADP+ oxidoreductase (phosphorylating) (EC 1.2.1.11), encoded by asd. KEGG R02291.
- NAD + L-Homoserine ⇌ NADH + H+ + L-Aspartate4-semialdehyde in the cytosol. L-Homoserine:NAD+ oxidoreductase (EC 1.1.1.3), encoded by SALWKB2_RS05205. KEGG R01773.
- NADP + L-Homoserine ⇌ NADPH + H+ + L-Aspartate4-semialdehyde in the cytosol. L-Homoserine:NADP+ oxidoreductase (EC 1.1.1.3), encoded by SALWKB2_RS05205. KEGG R01775.
- ATP + Glycerate ⇌ ADP + H+ + 3-Phosphoglycerate in the cytosol. ATP:(R)-glycerate 3-phosphotransferase (EC 2.7.1.31), encoded by SALWKB2_RS07670. KEGG R01514.
- NAD + 3-Phosphoglycerate ⇌ NADH + H+ + 3-Phosphonooxypyruvate in the cytosol. 3-Phospho-D-glycerate:NAD+ 2-oxidoreductase (EC 1.1.1.95), encoded by SALWKB2_RS00060 and SALWKB2_RS10120. KEGG R01513.
- 2-Oxoglutarate + phosphoserine ⇌ L-Glutamate + 3-Phosphonooxypyruvate in the cytosol. 3-Phosphoserine:2-oxoglutarate aminotransferase (EC 2.6.1.52), encoded by serC. KEGG R04173.
- ATP + L-Homoserine ⇌ ADP + H+ + O-Phospho-L-homoserine in the cytosol. ATP:L-homoserine O-phosphotransferase (EC 2.7.1.39), encoded by thrB. KEGG R01771.
- H2O + O-Phospho-L-homoserine → Phosphate + L-Threonine in the cytosol. O-phospho-L-homoserine phosphate-lyase (adding water;L-threonine-forming) (EC 4.2.3.1, 4.2.99.2), encoded by thrC. KEGG R01466.
- L-Threonine → NH3 + 2-Oxobutyrate in the cytosol. L-threonine ammonia-lyase (2-oxobutanoate-forming) (EC 4.3.1.19), encoded by ilvA. KEGG R00996.
- L-Threonine ⇌ Glycine + Acetaldehyde in the cytosol. L-threonine acetaldehyde-lyase (glycine-forming) (EC 4.1.2.5), encoded by SALWKB2_RS00020. KEGG R00751.
- H2O + Glycine + 5-10-Methylenetetrahydrofolate ⇌ L-Serine + Tetrahydrofolate in the cytosol. 5,10-Methylenetetrahydrofolate:glycine hydroxymethyltransferase (EC 2.1.2.1), encoded by glyA. KEGG R00945.
- L-Serine + Indoleglycerol phosphate → H2O + L-Tryptophan + Glyceraldehyde3-phosphate in the cytosol. L-serine hydro-lyase [adding 1-C-(indol-3-yl)glycerol 3-phosphate; L-tryptophan and glyceraldehyde-3-phosphate-forming] (EC 4.2.1.20), encoded by trpA and trpB. KEGG R02722.
- H2O + O2 + Glycine → NH3 + H2O2 + Glyoxalate in the cytosol. glycine:oxygen oxidoreductase (deaminating) (EC 1.4.3.19, 1.4.3.2, 1.4.3.3), encoded by SALWKB2_RS10330. KEGG R00366.
- H2O + phosphoserine → Phosphate + L-Serine in the cytosol. O-phospho-L-serine phosphohydrolase (EC 3.1.3.3), encoded by SALWKB2_RS03785 and serB. KEGG R00582.

Subsystem: Glycine, serine and threonine metabolism